Cardiolipin Biosynthesis CL(i-13:0/14:0/14:0/a-25:0) (SMP0310420)

Organism: Mus musculus
Category: Metabolite Pathway / Metabolic

Description:
Cardiolipin (CL) is an important component of the inner mitochondrial membrane where it constitutes about 20% of the total lipid composition. It is essential for the optimal function of numerous enzymes that are involved in mitochondrial energy metabolism (Wikipedia). Cardiolipin biosynthesis occurs mainly in the mitochondria, but there also exists an alternative synthesis route for CDP-diacylglycerol that takes place in the endoplasmic reticulum. This second route may supplement this pathway. All membrane-localized enzymes are coloured dark green in the image. First, dihydroxyacetone phosphate (or glycerone phosphate) from glycolysis is used by the cytosolic enzyme glycerol-3-phosphate dehydrogenase [NAD(+)] to synthesize sn-glycerol 3-phosphate. Second, the mitochondrial outer membrane enzyme glycerol-3-phosphate acyltransferase esterifies an acyl-group to the sn-1 position of sn-glycerol 3-phosphate to form 1-acyl-sn-glycerol 3-phosphate (lysophosphatidic acid or LPA). Third, the enzyme 1-acyl-sn-glycerol-3-phosphate acyltransferase converts LPA into phosphatidic acid (PA or 1,2-diacyl-sn-glycerol 3-phosphate) by esterifying an acyl-group to the sn-2 position of the glycerol backbone. PA is then transferred to the inner mitochondrial membrane to continue cardiolipin synthesis. Fourth, magnesium-dependent phosphatidate cytidylyltransferase catalyzes the conversion of PA into CDP-diacylglycerol. Fifth, CDP-diacylglycerol--glycerol-3-phosphate 3-phosphatidyltransferase synthesizes phosphatidylglycerophosphate (PGP). Sixth, phosphatidylglycerophosphatase and protein-tyrosine phosphatase dephosphorylates PGP to form phosphatidylglycerol (PG). Last, cardiolipin synthase catalyzes the synthesis of cardiolipin by transferring a phosphatidyl group from a second CDP-diacylglycerol to PG. It requires a divalent metal cation cofactor.

Reactions among these elements:
1. Dihydroxyacetone phosphate + NADH => Glycerol 3-phosphate + NAD; catalysed by Glycerol-3-phosphate dehydrogenase [NAD(+)], cytoplasmic (Gpd1)
2. Isotridecanoyl-CoA + Glycerol 3-phosphate => Coenzyme A + LysoPA(i-13:0/0:0); catalysed by Glycerol-3-phosphate acyltransferase

Proteins:
Glycerol-3-phosphate dehydrogenase [NAD(+)], cytoplasmic (Gpd1, P13707); Glycerol-3-phosphate dehydrogenase [NAD(+)], cytoplasmic (Gpd1, Q5DTS5); 1-Acyl-sn-glycerol-3-phosphate acyltransferase epsilon (Agpat5, Q9D1E8); 1-acyl-sn-glycerol-3-phosphate acyltransferase epsilon (Agpat5, Q8CGN6); Phosphatidate cytidylyltransferase 2 (Cds2, Q99L43); Phosphatidate cytidylyltransferase 2 (Cds2, Q6NSU1); CDP-diacylglycerol--glycerol-3-phosphate 3-phosphatidyltransferase, mitochondrial (Pgs1, Q8BHF7); CDP-diacylglycerol--glycerol-3-phosphate 3-phosphatidyltransferase, mitochondrial (Pgs1, Q8R4R7); Phosphatidylglycerophosphatase and protein-tyrosine phosphatase 1 (Ptpmt1, Q66GT5); Phosphatidylglycerophosphatase and protein-tyrosine phosphatase 1 (Ptpmt1, Q9D622); Glycerol-3-phosphate acyltransferase; Cardiolipin synthase

Genes in the diagram:
Gpam, Crls1

Metabolites:
Coenzyme A; Cytidine monophosphate; Cytidine triphosphate; Dihydroxyacetone phosphate; Glycerol 3-phosphate; Hydrogen Ion; Isotridecanoyl-CoA; LysoPA(i-13:0/0:0); NAD; NADH; PG(16:0/16:0); Phosphate; Pyrophosphate; Tetradecanoyl-CoA ; Water

References:
PMID 3027100, PMID 3755721, PMID 3015943, PMID 1721057, PMID 16682971, PMID 16141072